One subsystem of Path2Models BMID000000141029, a genome-scale metabolic model of Burkholderia pseudomallei (strain 1710b): 4 reactions and 7 genes.
The model assigns no subsystems; reactions are grouped by the KEGG pathway of their KEGG reaction, so a group may be only a fragment of its pathway. Arrows are two-way because the pipeline did not curate directions.

reaction | equation | compartment | EC | gene rule | PMID
chorismate hydroxymutase | chorismate(2-) ⇌ isochorismate(2-) | intracellular | 5.4.4.2, 5.4.99.6 | BURPS1710b_A2145 or MetaCyc_GBYB_5943_MONOMER | -
isochorismate pyruvate-lyase (salicylate-forming) | pyruvate + salicylate ⇌ isochorismate(2-) | intracellular | 4.2.99.21 | BURPS1710b_A2146 or MetaCyc_GBYB_5944_MONOMER | -
Isochorismate pyruvate-hydrolase | H2O + isochorismate(2-) ⇌ 2,3-dihydroxy-2,3-dihydrobenzoate + pyruvate | intracellular | 3.3.2.1 | MetaCyc_GBYB_4803_MONOMER or MetaCyc_GBYB_5063_MONOMER or MetaCyc_GBYB_3597_MONOMER | -
2,3-dihydro-2,3-dihydroxybenzoate:NAD+ oxidoreductase | H(+) + NADH(2-) + 2,3-dihydroxybenzoate ⇌ 2,3-dihydroxy-2,3-dihydrobenzoate + NAD(+) | intracellular | 1.3.1.28 | - | -

Subsystem: Biosynthesis of siderophore group nonribosomal peptides